One subsystem of bin_017 (David-Lee86/min-com-choc), a genome-scale metabolic model of an organism or community that the file does not name: 3 reactions and 1 gene.

1. RXN-19306
   β-nicotinate D-ribonucleotide + 5-methylbenzimidazole -> 5-methylbenzimidazole ribotide phosphate + nicotinate + H+  (cytosol)

2. RXN-19307
   adenosylcobinamide-GDP + 5-methylbenzimidazole ribotide phosphate -> Coα-[α-(5-methylbenzimidazolyl)]-Coβ-adenosylcobamide 5'-phosphate + GMP + H+  (cytosol)

3. RXN-19324
   Coα-[α-(5-methylbenzimidazolyl)]-Coβ-adenosylcobamide 5'-phosphate + H2O -> Coα-[α-(5-methylbenzimidazolyl)]-Coβ-adenosylcobamide + phosphate  (cytosol)
   Genes: bin_017_contig9_238218_238904_+

Subsystem: 5-methylbenzimidazolyl adenosylcobamide biosynthesis from adenosylcobinamide-GDP